Model Exported from COBRA Toolbox (Robaina/cgem_galapagos): Amino sugar and nucleotide sugar metabolism
Organism: Prochlorococcus marinus subsp. pastoris str. CCMP1986
9 reactions and 8 genes.

- D-Glucosamine 6-phosphate -> alpha-D-Glucosamine 1-phosphate in the cytoplasm. D-Glucosamine 1-phosphate 1,6-phosphomutase, encoded by COBRAProtein97.
- alpha-D-Glucosamine 1-phosphate + Acetyl_CoA -> CoA + N-Acetyl-alpha-D-glucosamine 1-phosphate in the cytoplasm. Acetyl-CoA:D-glucosamine-1-phosphate N-acetyltransferase, encoded by COBRAProtein241.
- UTP + N-Acetyl-alpha-D-glucosamine 1-phosphate -> Diphosphate + UDP-N-acetyl-alpha-D-glucosamine in the cytoplasm. UTP:N-acetyl-alpha-D-glucosamine-1-phosphate uridylyltransferase, encoded by COBRAProtein241.
- UDP-N-acetyl-alpha-D-glucosamine + Phosphoenolpyruvate -> Orthophosphate + UDP-N-acetyl-3-(1-carboxyvinyl)-D-glucosamine in the cytoplasm. Phosphoenolpyruvate:UDP-N-acetyl-D-glucosamine 1-carboxyvinyl-transferase, encoded by COBRAProtein437.
- NADPH + H+ + UDP-N-acetyl-3-(1-carboxyvinyl)-D-glucosamine -> NADP+ + UDP-N-acetylmuramate in the cytoplasm. UDP-N-acetylmuramate:NADP+ oxidoreductase, encoded by COBRAProtein5.
- CDP-glucose -> H2O + CDP-4-dehydro-6-deoxy-D-glucose in the cytoplasm. CDPglucose 4,6-hydro-lyase, encoded by COBRAProtein412.
- NADH + H+ + CDP-4-dehydro-6-deoxy-D-glucose -> H2O + NAD+ + CDP-4-dehydro-3_6-dideoxy-D-glucose in the cytoplasm. CDP-4-dehydro-3,6-dideoxy-D-glucose:NAD+ 3-oxydoreductase, encoded by COBRAProtein414.
- NADPH + H+ + CDP-4-dehydro-3_6-dideoxy-D-glucose -> NADP+ + CDP-3_6-dideoxy-D-glucose in the cytoplasm. CDP-alpha-D-paratose:NADP+ 4-oxidoreductase, encoded by COBRAProtein418.
- CDP-3_6-dideoxy-D-glucose <-> CDP-3_6-dideoxy-D-mannose in the cytoplasm. CDP-3,6-dideoxy-D-glucose 2-epimerase, encoded by COBRAProtein411.